AGORA2 Campylobacter coli 2553: Thiamine metabolism
Organism: Campylobacter coli 2553
10 reactions and 14 genes.

1. 4-amino-5-hydroxymethyl-2-methylpyrimidine synthetase (AHMMPS)
   5-amino-1-(5-phospho-D-ribosyl)imidazole + Water → 4-Amino-5-hydroxymethyl-2-methylpyrimidine + glycolaldehyde + 0.5 O2 + hydrogenphosphate  (cytosol)
   Genes: CCO106_RS03125

2. hydroxymethylpyrimidine kinase (ATP) (HMPK1), EC 2.7.1.49
   4-Amino-5-hydroxymethyl-2-methylpyrimidine + ATP → 4-Amino-2-methyl-5-phosphomethylpyrimidine + ADP + proton  (cytosol)
   Genes: CCO106_RS02320

3. phosphomethylpyrimidine kinase (PMPK), EC 2.7.4.7
   4-Amino-2-methyl-5-phosphomethylpyrimidine + ATP → 2-Methyl-4-amino-5-hydroxymethylpyrimidine diphosphate + ADP  (cytosol)
   Genes: 887316.3.1496_18.peg

4. thiamine-phosphate diphosphorylase (TMPPP), EC 2.5.1.3
   2-Methyl-4-amino-5-hydroxymethylpyrimidine diphosphate + 4-Methyl-5-(2-phosphoethyl)-thiazole + proton → Diphosphate + Thiamin monophosphate  (cytosol)
   Genes: CCO106_RS02315

5. thiamine-phosphate kinase (TMPK), EC 2.7.4.16
   ATP + Thiamin monophosphate → ADP + Thiamine diphosphate  (cytosol)
   Genes: WP_002779256.1 or CCO106_RS04585

6. Thiamine-phosphate diphosphorylase (TMPPP_1)
   2-Methyl-4-amino-5-hydroxymethylpyrimidine diphosphate + 4-Methyl-5-[2-(phosphonooxy)ethyl]-1,3-thiazole-2-carboxylate + 2 proton ⇌ Carbon dioxide + Diphosphate + Thiamin monophosphate  (cytosol)
   Genes: 887316.3.1497_5.peg or 887316.3.791_5.peg

7. 4-amino-2-methyl-5-phosphomethylpyrimidine synthetase (AMPMS2)
   5-amino-1-(5-phospho-D-ribosyl)imidazole + Water + Nicotinamide adenine dinucleotide → 4-Amino-2-methyl-5-phosphomethylpyrimidine + 2 Formate + 3 proton + Nicotinamide adenine dinucleotide - reduced  (cytosol)

8. 4-amino-2-methyl-5-phosphomethylpyrimidine synthetase (AMPMS3)
   5-amino-1-(5-phospho-D-ribosyl)imidazole + S-Adenosyl-L-methionine → 4-Amino-2-methyl-5-phosphomethylpyrimidine + carbon monoxide + 5-Deoxyadenosine + Formate + 2 proton + L-methionine  (cytosol)
   Genes: 887316.3.1332_16.peg

9. Thiazole synthase (DXYTST)
   1-deoxy-D-xylulose 5-phosphate + Iminoglycine + Thiocarboxy-[ThiS protein] ⇌ 2-[(2R,5Z)-2-Carboxy-4-methylthiazol-5(2H)-ylidene]ethyl phosphate + 2 Water + proton + [ThiS protein]  (cytosol)
   Genes: 887316.3.789.peg

10. thiazole phosphate synthesis (THZPSN)
   ATP + L-cysteine + 1-deoxy-D-xylulose 5-phosphate + L-tyrosine → 4-Hydroxy-benzyl alcohol + 4-Methyl-5-(2-phosphoethyl)-thiazole + L-alanine + AMP + Carbon dioxide + Water + proton + Diphosphate  (cytosol)
   Genes: unknown gene and CCO106_RS05650 and CCO106_RS05165 and CCO106_RS05645 and CCO106_RS05640 and unknown gene